A KEGG organism pathway
Organism: Listeria monocytogenes La111 (serotype 1/2a) (Prokaryotes > Bacteria > Bacilli > Listeria)
The steps and any description are KEGG's general ones. This genome's genes are matched to them by orthology.

Interactions and regulation (reference wiring, genes placed by orthology):
- Vancomycin is linked to BN418_1279 [vanSB] (relation type not given).
- BN418_1279 [vanSB] activates BN418_1278 [vanRB] by phosphorylation.
- BN418_1278 [vanRB] induces expression of BN418_2232 [vanY].

Genes:
- BN418_2451: Phospho-N-acetylmuramoyl-pentapeptide-transferase [K01000; EC 2.7.8.13]
- BN418_1026: D-alanine--D-alanine ligase [K01921; EC 6.3.2.4]
- BN418_1028: UDP-N-acetylmuramoyl-tripeptide--D-alanyl-D-alanine ligase [K01929; EC 6.3.2.10]
- BN418_2449: UDP-N-acetylglucosamine--N-acetylmuramyl-(pentapeptide) pyrophosphoryl-undecaprenol N-acetylglucosamine transferase [K02563; EC 2.4.1.227]
- BN418_2232: Putative carboxypeptidase yodJ [K07260; EC 3.4.17.14]
- BN418_1278: two-component system, OmpR family, response regulator VanR [K18344]
- BN418_1279: Sensor protein VanSB [K18345; EC 2.7.13.3]

This pathway is Vancomycin resistance - Listeria monocytogenes La111 (serotype 1/2a).
KEGG pathway lmoe01502
Class: Human Diseases > Drug resistance: antimicrobial
